Glutamate metabolism in Escherichia coli EC1849
Subsystem of AGORA2 Escherichia coli EC1849, a genome-scale metabolic model of Escherichia coli EC1849, version 2.01. It holds 12 reactions and 20 genes.

1. D-Glutamate hydro-lyase (cyclizing)
   D-Glutamate <=> 5-Oxo-D-proline + H2O  (cytosol)
   Genes: BD85_RS09420

2. glutamate racemase, EC 5.1.1.3
   D-Glutamate <=> L-glutamate  (cytosol)
   Genes: 1005544.3.4853.peg

3. 4-aminobutyrate transaminase, EC 2.6.1.19
   4-Aminobutanoate + 2-Oxoglutarate <=> L-glutamate + Succinic semialdehyde  (cytosol)
   Genes: BD85_RS16630 or BD85_RS09240

4. L-Alanine Transaminase, EC 2.6.1.2
   2-Oxoglutarate + L-alanine <=> L-glutamate + Pyruvate  (cytosol)
   Genes: 1005544.3.2945.peg

5. ATP:L-glutamate 1-phosphotransferase
   ATP + L-glutamate + H+ <=> ADP + L-Glutamyl 1-phosphate  (cytosol)
   Genes: WP_001301560.1 or BD85_RS07910

6. Glutamine Synthetase, EC 6.3.1.2
   ATP + L-glutamate + Ammonium => ADP + L-glutamine + H+ + phosphate  (cytosol)
   Genes: 1005544.3.4741_18.peg

7. glutaminase, EC 1.4.1.13, 1.4.7.1, 3.5.1.2, 3.5.1.38, 4.3.3.6, 6.3.4.2, 6.3.5.2, 6.3.5.4, 6.3.5.5
   L-glutamine + H2O => L-glutamate + Ammonium  (cytosol)
   Genes: 1005544.3.1918.peg or 1005544.3.535.peg

8. Glutamate Decarboxylase, EC 4.1.1.15
   L-glutamate + H+ => 4-Aminobutanoate + CO2  (cytosol)
   Genes: BD85_RS32645 or (WP_000978640.1 or WP_001295380.1)

9. L-Glutamate:NADP+ oxidoreductase (transaminating), EC 1.4.1.13
   2 L-glutamate + NADP+ <=> 2-Oxoglutarate + L-glutamine + H+ + NADPH  (cytosol)
   Genes: BD85_RS06530 and (BD85_RS06525 or BD85_RS09365)

10. glutamate synthase (NADH2), EC 1.4.1.13
   2-Oxoglutarate + L-glutamine + H+ + NADH => 2 L-glutamate + NAD+  (cytosol)
   Genes: 1005544.3.3624_2.peg or 1005544.3.3969_1.peg or 1005544.3.3970_2.peg

11. 1-pyrroline-5-carboxylate dehydrogenase, EC 1.5.1.12
   1-Pyrroline-5-carboxylate + 2 H2O + NAD+ => L-glutamate + H+ + NADH  (cytosol)
   Genes: BD85_RS19345

12. 1-pyrroline-5-carboxylate dehydrogenase, EC 1.5.1.12
   L-Glutamate 5-semialdehyde + H2O + NAD+ => L-glutamate + 2 H+ + NADH  (cytosol)
   Genes: BD85_RS19345

Genes: BD85_RS16630, BD85_RS09240, 1005544.3.2945.peg, WP_001301560.1, BD85_RS07910, 1005544.3.4741_18.peg, BD85_RS32645, WP_000978640.1, WP_001295380.1, BD85_RS09420, 1005544.3.1918.peg, 1005544.3.535.peg, BD85_RS06530, BD85_RS06525, BD85_RS09365, 1005544.3.4853.peg, 1005544.3.3624_2.peg, 1005544.3.3969_1.peg, 1005544.3.3970_2.peg, BD85_RS19345